One subsystem of AGORA2 Staphylococcus epidermidis NIHLM095, a genome-scale metabolic model of Staphylococcus epidermidis NIHLM095, version 2.01: 178 reactions and 67 genes (part 1 of 2).

reaction | equation | compartment | EC | gene rule | PMID
14-methyl-hexa-decanoyl-ACP[acyl-carrier-protein] transferase | 14-methyl-hexa-decanoyl-ACP + Coenzyme A ⇌ acyl carrier protein + fa12coa,Anteiso-C17:0 CoA Anteisoheptadecanoyl-CoA | cytosol | 2.3.1.180 | HMPREF9995_RS05500 or WP_002476646.1 | -
2-methylbutanoyl-CoA[acyl-carrier-protein] transferase | 2-methylbutanoyl-CoA(4-) + acyl carrier protein ⇌ 2-methylbutanoyl-ACP,2-methylbutyryl-ACP + Coenzyme A | cytosol | 2.3.1.180 | HMPREF9995_RS05500 or WP_002476646.1 | -
12-methyl-tetra-decanoyl-ACP[acyl-carrier-protein] transferase | 12-methyl-tetra-decanoyl-ACP + Coenzyme A ⇌ acyl carrier protein + fa4coa,Anteiso-C15:0 CoA Anteisopentadecanoyl-CoA | cytosol | 2.3.1.180 | WP_002476646.1 or HMPREF9995_RS05500 | -
2-methylpropionyl-CoA[acyl-carrier-protein] transferase | acyl carrier protein + isobutyryl-CoA(4-) ⇌ 2-methylpropionyl-ACP,isobutyryl-ACP + Coenzyme A | cytosol | 2.3.1.180 | WP_002476646.1 or HMPREF9995_RS05500 | -
14-methyl-pentadecanoyl-ACP[acyl-carrier-protein] transferase | 14-methyl-pentadecanoyl-ACP + Coenzyme A ⇌ acyl carrier protein + fa6coa,Iso-C16:0 CoA Isohexadecanoyl-CoA | cytosol | 2.3.1.180 | HMPREF9995_RS05500 or WP_002476646.1 | -
15-methyl-hexa-decanoyl-ACP[acyl-carrier-protein] transferase | 15-methyl-hexa-decanoyl-ACP + Coenzyme A ⇌ acyl carrier protein + fa11coa, Iso-C17:0 CoA Isoheptadecanoyl-CoA | cytosol | 2.3.1.180 | HMPREF9995_RS05500 or WP_002476646.1 | -
13-methyl-tetra-decanoyl-ACP[acyl-carrier-protein] transferase | 13-methyl-tetra-decanoyl-ACP + Coenzyme A ⇌ acyl carrier protein + fa3coa,Iso-C15:0 CoA Isopentadecanoyl-CoA | cytosol | 2.3.1.180 | WP_002476646.1 or HMPREF9995_RS05500 | -
12-methyl-tridecanoyl-ACP[acyl-carrier-protein] transferase | 12-methyl-tridecanoyl-ACP + Coenzyme A ⇌ acyl carrier protein + fa1coa,Iso-C14:0 CoA Isotetradecanoyl-CoA | cytosol | 2.3.1.180 | WP_002476646.1 or HMPREF9995_RS05500 | -
3-methylbutanoyl-CoA[acyl-carrier-protein] transferase | acyl carrier protein + Isovaleryl-CoA ⇌ 3-methylbutanoyl-ACP,isovaleryl-ACP + Coenzyme A | cytosol | 2.3.1.180 | WP_002476646.1 or HMPREF9995_RS05500 | -
hexadecanoyl-ACP[acyl-carrier-protein] transferase | Coenzyme A + Palmitoyl-ACP (n-C16:0ACP) ⇌ acyl carrier protein + Palmitoyl-CoA (n-C16:0CoA) | cytosol | 2.3.1.180 | HMPREF9995_RS05500 or WP_002476646.1 | -
stearyl-ACP[acyl-carrier-protein] transferase | Coenzyme A + Octadecanoyl-ACP (n-C18:0ACP) ⇌ acyl carrier protein + Stearoyl-CoA (n-C18:0CoA) | cytosol | 2.3.1.180 | WP_002476646.1 or HMPREF9995_RS05500 | -
tetradecanoyl-ACP[acyl-carrier-protein] transferase | Coenzyme A + Myristoyl-ACP (n-C14:0ACP) ⇌ acyl carrier protein + Tetradecanoyl-CoA (n-C14:0CoA) | cytosol | 2.3.1.180 | HMPREF9995_RS05500 or WP_002476646.1 | -
myristoyl-1-acylglycerol-3-phosphate O-acyltransferase | 1-tetradecanoyl-sn-glycerol 3-phosphate + Tetradecanoyl-CoA (n-C14:0CoA) → Coenzyme A + 1,2-ditetradecanoyl-sn-glycerol 3-phosphate | cytosol | 2.3.1.51 | EQW00_RS05675 or HMPREF9995_RS07690 | -
CDP-diacylglycerol synthetase (n-C14:0) | CTP + proton + 1,2-ditetradecanoyl-sn-glycerol 3-phosphate → CDP-1,2-ditetradecanoylglycerol + Diphosphate | cytosol | 2.7.7.41 | EQW00_RS07940 or HMPREF9995_RS05350 | -
Phosphatidylglycerol synthase (n-C14:0) | CDP-1,2-ditetradecanoylglycerol + Glycerol 3-phosphate → CMP + proton + Phosphatidylglycerophosphate (ditetradecanoyl, n-C14:0) | cytosol | 2.7.8.5 | HMPREF9995_RS05240 or WP_002468559.1 | -
stearoyl-1-acylglycerol-3-phosphate O-acyltransferase | 1-octadecanoyl-sn-glycerol 3-phosphate + Stearoyl-CoA (n-C18:0CoA) → Coenzyme A + 1,2-dioctadecanoyl-sn-glycerol 3-phosphate | cytosol | 2.3.1.51 | HMPREF9995_RS07690 or EQW00_RS05675 | -
CDP-diacylglycerol synthetase (n-C18:0) | CTP + proton + 1,2-dioctadecanoyl-sn-glycerol 3-phosphate → CDP-1,2-dioctadecanoylglycerol + Diphosphate | cytosol | 2.7.7.41 | EQW00_RS07940 or HMPREF9995_RS05350 | -
Phosphatidylglycerol synthase (n-C18:0) | CDP-1,2-dioctadecanoylglycerol + Glycerol 3-phosphate → CMP + proton + Phosphatidylglycerophosphate (dioctadecanoyl, n-C18:0) | cytosol | 2.7.8.5 | WP_002468559.1 or HMPREF9995_RS05240 | -
phosphatidylglycerol phosphate phosphatase (n-C18:0) | Water + Phosphatidylglycerophosphate (dioctadecanoyl, n-C18:0) → Phosphatidylglycerol (dioctadecanoyl, n-C18:0) + hydrogenphosphate | cytosol | 3.1.3.27 | - | -
stearoyl-cardiolipin synthase | 2 Phosphatidylglycerol (dioctadecanoyl, n-C18:0) ⇌ cardiolipin (tetraoctadecanoyl, n-C18:0) + Glycerol | cytosol | 2.7.8.- | HMPREF9995_RS04855 or HMPREF9995_RS10690 | -
myristoyl-cardiolipin synthase | 2 Phosphatidylglycerol (ditetradecanoyl, n-C14:0) ⇌ cardiolipin (tetratetradecanoyl, n-C14:0) + Glycerol | cytosol | 2.7.8.- | HMPREF9995_RS10690 or HMPREF9995_RS04855 | -
palmitoyl-cardiolipin synthase | 2 Phosphatidylglycerol (dihexadecanoyl, n-C16:0) ⇌ cardiolipin (tetrahexadecanoyl, n-C16:0) + Glycerol | cytosol | 2.7.8.- | HMPREF9995_RS04855 or HMPREF9995_RS10690 | -
anteisopentadecanoyl-cardiolipin synthase | 2 Phosphatidylglycerol (12-methyl-tetradecanoyl, anteiso-C15) ⇌ cardiolipin (12-methyl-tetradecanoyl, anteiso-C15) + Glycerol | cytosol | 2.7.8.- | HMPREF9995_RS10690 or HMPREF9995_RS04855 | -
anteisoheptadecanoyl-cardiolipin synthase | 2 Phosphatidylglycerol (14-methyl-hexadecanoyl, anteiso-C17) ⇌ cardiolipin (14-methyl-hexadecanoyl, anteiso-C17) + Glycerol | cytosol | 2.7.8.- | HMPREF9995_RS10690 or HMPREF9995_RS04855 | -
isotetradecanoyl-cardiolipin synthase | 2 Phosphatidylglycerol (12-methyltridecanoyl, iso-C14) ⇌ cardiolipin (12-methyl-tridecanoyl, iso-C14) + Glycerol | cytosol | 2.7.8.- | HMPREF9995_RS04855 or HMPREF9995_RS10690 | -
isopentadecanoyl-cardiolipin synthase | 2 Phosphatidylglycerol (13-methyltetradecanoyl, iso-C15) ⇌ cardiolipin (13-methyl-tetradecanoyl, iso-C15) + Glycerol | cytosol | 2.7.8.- | HMPREF9995_RS10690 or HMPREF9995_RS04855 | -
isohexadecanoyl-cardiolipin synthase | 2 Phosphatidylglycerol (14-methylpentadecanoyl, iso-C16) ⇌ cardiolipin (14-methyl-pentadecanoyl, iso-C16) + Glycerol | cytosol | 2.7.8.- | HMPREF9995_RS04855 or HMPREF9995_RS10690 | -
isoheptadecanoyl-cardiolipin synthase | 2 Phosphatidylglycerol (15-methyl-hexadecanoyl, iso-C17) ⇌ cardiolipin (15-methyl-hexadecanoyl, iso-C17) + Glycerol | cytosol | 2.7.8.- | HMPREF9995_RS04855 or HMPREF9995_RS10690 | -
Glycerol-3-phosphate phosphohydrolase | Glycerol 3-phosphate + Water ⇌ Glycerol + hydrogenphosphate | cytosol | - | WP_002438460.1 | -
Glycerol dehydrogenase | Glycerol + Nicotinamide adenine dinucleotide → glycerone + proton + Nicotinamide adenine dinucleotide - reduced | cytosol | 1.1.1.6 | (HMPREF9995_RS08650 or WP_002458095.1) or (HMPREF9995_RS08650 or WP_002458095.1) | -
Glycerol Kinase | ATP + Glycerol → ADP + Glycerol 3-phosphate + proton | cytosol | 2.7.1.30 | HMPREF9995_RS05155 or WP_002476673.1 | -
glycerol-3-phosphate acyltransferase (C12:0) | Dodecanoyl-ACP (n-C12:0ACP) + Glycerol 3-phosphate → 1-acyl-sn-glycerol 3-phosphate(2-) + acyl carrier protein | cytosol | 2.3.1.15 | WP_002493655.1 or (HMPREF9995_RS04685 and HMPREF9995_RS05505) | -
1-tetradecanoyl-sn-glycerol 3-phosphate O-acyltransferase (n-C12:0) | 1-acyl-sn-glycerol 3-phosphate(2-) + Dodecanoyl-ACP (n-C12:0ACP) → acyl carrier protein + 1,2-didodecanoyl-sn-glycerol 3-phosphate | cytosol | 2.3.1.51 | EQW00_RS05675 or HMPREF9995_RS07690 | -
CDP-diacylglycerol synthetase (n-C12:0) | CTP + proton + 1,2-didodecanoyl-sn-glycerol 3-phosphate → CDP-1,2-didodecanoylglycerol + Diphosphate | cytosol | 2.7.7.41 | EQW00_RS07940 or HMPREF9995_RS05350 | -
Phosphatidylglycerol synthase (n-C12:0) | CDP-1,2-didodecanoylglycerol + Glycerol 3-phosphate → CMP + proton + Phosphatidylglycerophosphate (didodecanoyl, n-C12:0) | cytosol | 2.7.8.5 | HMPREF9995_RS05240 or WP_002468559.1 | -
Lysophospholipase L1 (2-acylglycerophosphotidate, n-C12:0) | 1-acyl-sn-glycerol 3-phosphate(2-) + Water → laurate + Glycerol 3-phosphate + proton | cytosol | 3.1.1.5 | WP_002493728.1 or HMPREF9995_RS05145 or EQW00_RS05520 or HMPREF9995_RS07845 | -
glycerol-3-phosphate acyltransferase (C14:0) | Glycerol 3-phosphate + Myristoyl-ACP (n-C14:0ACP) → 1-tetradecanoyl-sn-glycerol 3-phosphate + acyl carrier protein | cytosol | 2.3.1.15 | WP_002493655.1 or (HMPREF9995_RS05505 and HMPREF9995_RS04685) | -
1-tetradecanoyl-sn-glycerol 3-phosphate O-acyltransferase (n-C14:0) | 1-tetradecanoyl-sn-glycerol 3-phosphate + Myristoyl-ACP (n-C14:0ACP) → acyl carrier protein + 1,2-ditetradecanoyl-sn-glycerol 3-phosphate | cytosol | 2.3.1.51 | EQW00_RS05675 or HMPREF9995_RS07690 | -
Lysophospholipase L1 (2-acylglycerophosphotidate, n-C14:0) | 1-tetradecanoyl-sn-glycerol 3-phosphate + Water → Glycerol 3-phosphate + proton + tetradecanoate (n-C14:0) | cytosol | 3.1.1.5 | HMPREF9995_RS07845 or EQW00_RS05520 or HMPREF9995_RS05145 or WP_002493728.1 | -
glycerol-3-phosphate acyltransferase (C14:1) | Glycerol 3-phosphate + cis-tetradec-7-enoyl-[acyl-carrier protein] (n-C14:1) → 1-tetradec-7-enoyl-sn-glycerol 3-phosphate + acyl carrier protein | cytosol | 2.3.1.15 | WP_002493655.1 or (HMPREF9995_RS05505 and HMPREF9995_RS04685) | -
1-tetradec-7-enoyl-sn-glycerol 3-phosphate O-acyltransferase (n-C14:1) | 1-tetradec-7-enoyl-sn-glycerol 3-phosphate + cis-tetradec-7-enoyl-[acyl-carrier protein] (n-C14:1) → acyl carrier protein + 1,2-ditetradec-7-enoyl-sn-glycerol 3-phosphate | cytosol | 2.3.1.51 | HMPREF9995_RS07690 or EQW00_RS05675 | -
CDP-diacylglycerol synthetase (n-C14:1) | CTP + proton + 1,2-ditetradec-7-enoyl-sn-glycerol 3-phosphate → CDP-1,2-ditetradec-7-enoylglycerol + Diphosphate | cytosol | 2.7.7.41 | EQW00_RS07940 or HMPREF9995_RS05350 | -
Phosphatidylglycerol synthase (n-C14:1) | CDP-1,2-ditetradec-7-enoylglycerol + Glycerol 3-phosphate → CMP + proton + Phosphatidylglycerophosphate (ditetradec-7-enoyl, n-C14:1) | cytosol | 2.7.8.5 | WP_002468559.1 or HMPREF9995_RS05240 | -
Lysophospholipase L1 (2-acylglycerophosphotidate, n-C14:1) | 1-tetradec-7-enoyl-sn-glycerol 3-phosphate + Water → Glycerol 3-phosphate + proton + tetradecenoate (n-C14:1) | cytosol | 3.1.1.5 | HMPREF9995_RS07845 or WP_002493728.1 or HMPREF9995_RS05145 or EQW00_RS05520 | -
glycerol-3-phosphate acyltransferase (C16:0) | Glycerol 3-phosphate + Palmitoyl-ACP (n-C16:0ACP) → 1-hexadecanoyl-sn-glycerol 3-phosphate + acyl carrier protein | cytosol | 2.3.1.15 | WP_002493655.1 or (HMPREF9995_RS05505 and HMPREF9995_RS04685) | -
palmitoyl-1-acylglycerol-3-phosphate O-acyltransferase | 1-hexadecanoyl-sn-glycerol 3-phosphate + Palmitoyl-CoA (n-C16:0CoA) → Coenzyme A + 1,2-dihexadecanoyl-sn-glycerol 3-phosphate | cytosol | 2.3.1.51 | HMPREF9995_RS07690 or EQW00_RS05675 | -
CDP-diacylglycerol synthetase (n-C16:0) | CTP + proton + 1,2-dihexadecanoyl-sn-glycerol 3-phosphate → CDP-1,2-dihexadecanoylglycerol + Diphosphate | cytosol | 2.7.7.41 | EQW00_RS07940 or HMPREF9995_RS05350 | -
Phosphatidylglycerol synthase (n-C16:0) | CDP-1,2-dihexadecanoylglycerol + Glycerol 3-phosphate → CMP + proton + Phosphatidylglycerophosphate (dihexadecanoyl, n-C16:0) | cytosol | 2.7.8.5 | HMPREF9995_RS05240 or WP_002468559.1 | -
1-hexadecanoyl-sn-glycerol 3-phosphate O-acyltransferase (n-C16:0) | 1-hexadecanoyl-sn-glycerol 3-phosphate + Palmitoyl-ACP (n-C16:0ACP) → acyl carrier protein + 1,2-dihexadecanoyl-sn-glycerol 3-phosphate | cytosol | 2.3.1.51 | EQW00_RS05675 or HMPREF9995_RS07690 | -
Lysophospholipase L1 (2-acylglycerophosphotidate, n-C16:0) | 1-hexadecanoyl-sn-glycerol 3-phosphate + Water → Glycerol 3-phosphate + proton + Hexadecanoate (n-C16:0) | cytosol | 3.1.1.5 | WP_002493728.1 or EQW00_RS05520 or HMPREF9995_RS05145 or HMPREF9995_RS07845 | -
glycerol-3-phosphate acyltransferase (C16:1) | Glycerol 3-phosphate + cis-hexadec-9-enoyl-[acyl-carrier protein] (n-C16:1) → 1-hexadec-9-enoyl-sn-glycerol 3-phosphate + acyl carrier protein | cytosol | 2.3.1.15 | WP_002493655.1 or (HMPREF9995_RS04685 and HMPREF9995_RS05505) | -
1-hexadec-7-enoyl-sn-glycerol 3-phosphate O-acyltransferase (n-C16:1) | 1-hexadec-9-enoyl-sn-glycerol 3-phosphate + cis-hexadec-9-enoyl-[acyl-carrier protein] (n-C16:1) → acyl carrier protein + 1,2-dihexadec-9-enoyl-sn-glycerol 3-phosphate | cytosol | 2.3.1.51 | HMPREF9995_RS07690 or EQW00_RS05675 | -
CDP-diacylglycerol synthetase (n-C16:1) | CTP + proton + 1,2-dihexadec-9-enoyl-sn-glycerol 3-phosphate → CDP-1,2-dihexadec-9-enoylglycerol + Diphosphate | cytosol | 2.7.7.41 | HMPREF9995_RS05350 or EQW00_RS07940 | -
Phosphatidylglycerol synthase (n-C16:1) | CDP-1,2-dihexadec-9-enoylglycerol + Glycerol 3-phosphate → CMP + proton + Phosphatidylglycerophosphate (dihexadec-9-enoyl, n-C16:1) | cytosol | 2.7.8.5 | HMPREF9995_RS05240 or WP_002468559.1 | -
Lysophospholipase L1 (2-acylglycerophosphotidate, n-C16:1) | 1-hexadec-9-enoyl-sn-glycerol 3-phosphate + Water → Glycerol 3-phosphate + proton + Hexadecenoate (n-C16:1) | cytosol | 3.1.1.5 | EQW00_RS05520 or HMPREF9995_RS05145 or WP_002493728.1 or HMPREF9995_RS07845 | -
glycerol-3-phosphate acyltransferase (C18:0) | Glycerol 3-phosphate + Octadecanoyl-ACP (n-C18:0ACP) → 1-octadecanoyl-sn-glycerol 3-phosphate + acyl carrier protein | cytosol | 2.3.1.15 | WP_002493655.1 or (HMPREF9995_RS05505 and HMPREF9995_RS04685) | -
1-octadecanoyl-sn-glycerol 3-phosphate O-acyltransferase (n-C18:0) | 1-octadecanoyl-sn-glycerol 3-phosphate + Octadecanoyl-ACP (n-C18:0ACP) → acyl carrier protein + 1,2-dioctadecanoyl-sn-glycerol 3-phosphate | cytosol | 2.3.1.51 | HMPREF9995_RS07690 or EQW00_RS05675 | -
Phosphatidate phosphatase (n-C18:0) | Water + 1,2-dioctadecanoyl-sn-glycerol 3-phosphate → 1,2-Diacyl-sn-glycerol (dioctadecanoyl, n-C18:0) + hydrogenphosphate | cytosol | 3.1.3.4 | - | -
diacylglycerol kinase (n-C18:0) | 1,2-Diacyl-sn-glycerol (dioctadecanoyl, n-C18:0) + ATP → ADP + proton + 1,2-dioctadecanoyl-sn-glycerol 3-phosphate | cytosol | 2.7.1.107 | HMPREF9995_RS03630 or WP_002493565.1 or WP_002473921.1 | -
Lysophospholipase L1 (2-acylglycerophosphotidate, n-C18:0) | 1-octadecanoyl-sn-glycerol 3-phosphate + Water → Glycerol 3-phosphate + proton + octadecanoate (n-C18:0) | cytosol | 3.1.1.5 | HMPREF9995_RS05145 or EQW00_RS05520 or WP_002493728.1 or HMPREF9995_RS07845 | -
glycerol-3-phosphate acyltransferase (C18:1) | Glycerol 3-phosphate + cis-octadec-11-enoyl-[acyl-carrier protein] (n-C18:1) → 1-octadec-11-enoyl-sn-glycerol 3-phosphate + acyl carrier protein | cytosol | 2.3.1.15 | WP_002493655.1 or (HMPREF9995_RS05505 and HMPREF9995_RS04685) | -
1-octadec-7-enoyl-sn-glycerol 3-phosphate O-acyltransferase (n-C18:1) | 1-octadec-11-enoyl-sn-glycerol 3-phosphate + cis-octadec-11-enoyl-[acyl-carrier protein] (n-C18:1) → acyl carrier protein + 1,2-dioctadec-11-enoyl-sn-glycerol 3-phosphate | cytosol | 2.3.1.51 | HMPREF9995_RS07690 or EQW00_RS05675 | -
CDP-diacylglycerol synthetase (n-C18:1) | CTP + proton + 1,2-dioctadec-11-enoyl-sn-glycerol 3-phosphate → CDP-1,2-dioctadec-11-enoylglycerol + Diphosphate | cytosol | 2.7.7.41 | HMPREF9995_RS05350 or EQW00_RS07940 | -
Phosphatidylglycerol synthase (n-C18:1) | CDP-1,2-dioctadec-11-enoylglycerol + Glycerol 3-phosphate → CMP + proton + Phosphatidylglycerophosphate (dioctadec-11-enoyl, n-C18:1) | cytosol | 2.7.8.5 | HMPREF9995_RS05240 or WP_002468559.1 | -
Lysophospholipase L1 (2-acylglycerophosphotidate, n-C18:1) | 1-octadec-11-enoyl-sn-glycerol 3-phosphate + Water → Glycerol 3-phosphate + proton + octadecenoate (n-C18:1) | cytosol | 3.1.1.5 | HMPREF9995_RS07845 or WP_002493728.1 or HMPREF9995_RS05145 or EQW00_RS05520 | -
anteisopentadecanoyl-glycerol-3-phosphate O-acyltransferase | fa4coa,Anteiso-C15:0 CoA Anteisopentadecanoyl-CoA + Glycerol 3-phosphate + proton → 1-anteisopentadecanoyl-sn-glycerol 3-phosphate (12-methyl-tetradecanoyl, anteiso-C15) + Coenzyme A | cytosol | 2.3.1.15 | WP_002493655.1 or (HMPREF9995_RS04685 and HMPREF9995_RS05505) | -
anteisopentadecanoyl-1-acylglycerol-3-phosphate O-acyltransferase | 1-anteisopentadecanoyl-sn-glycerol 3-phosphate (12-methyl-tetradecanoyl, anteiso-C15) + fa4coa,Anteiso-C15:0 CoA Anteisopentadecanoyl-CoA → Coenzyme A + proton + 1,2-dianteisopentadecanoyl-sn-glycerol 3-phosphate (12-methyl-tetradecanoyl, anteiso-C15) | cytosol | 2.3.1.51 | HMPREF9995_RS07690 or EQW00_RS05675 | -
anteisopentadecanoyl-phosphatidate cytidylyltransferase | CTP + proton + 1,2-dianteisopentadecanoyl-sn-glycerol 3-phosphate (12-methyl-tetradecanoyl, anteiso-C15) → CDP-1,2-dianteisopentadecanoylglycerol (12-methyl-tetradecanoyl, anteiso-C15) + Diphosphate | cytosol | 2.7.7.41 | HMPREF9995_RS05350 or EQW00_RS07940 | -
anteisopentadecanoyl-CDPdiacylglycerolsn-glycerol-3-phosphate 3-phosphatidyltransferase | CDP-1,2-dianteisopentadecanoylglycerol (12-methyl-tetradecanoyl, anteiso-C15) + Glycerol 3-phosphate → CMP + proton + Phosphatidylglycerophosphate (12-methyl-tetradecanoyl, anteiso-C15) | cytosol | 2.7.8.5 | HMPREF9995_RS05240 or WP_002468559.1 | -
anteisoheptadecanoyl-glycerol-3-phosphate O-acyltransferase | fa12coa,Anteiso-C17:0 CoA Anteisoheptadecanoyl-CoA + Glycerol 3-phosphate → 1-anteisoheptadecanoyl-sn-glycerol 3-phosphate (14-methyl-hexadecanoyl, anteiso-C17) + Coenzyme A | cytosol | 2.3.1.15 | WP_002493655.1 or (HMPREF9995_RS04685 and HMPREF9995_RS05505) | -
anteisoheptadecanoyl-1-acylglycerol-3-phosphate O-acyltransferase | 1-anteisoheptadecanoyl-sn-glycerol 3-phosphate (14-methyl-hexadecanoyl, anteiso-C17) + fa12coa,Anteiso-C17:0 CoA Anteisoheptadecanoyl-CoA → Coenzyme A + 1,2-dianteisoheptadecanoyl-sn-glycerol 3-phosphate (14-methyl-hexadecanoyl, anteiso-C17) | cytosol | 2.3.1.51 | HMPREF9995_RS07690 or EQW00_RS05675 | -
anteisoheptadecanoyl-phosphatidate cytidylyltransferase | CTP + proton + 1,2-dianteisoheptadecanoyl-sn-glycerol 3-phosphate (14-methyl-hexadecanoyl, anteiso-C17) → CDP-1,2-dianteisoheptadecanoylglycerol (14-methyl-hexadecanoyl, anteiso-C17) + Diphosphate | cytosol | 2.7.7.41 | HMPREF9995_RS05350 or EQW00_RS07940 | -
anteisoheptadecanoyl-CDPdiacylglycerolsn-glycerol-3-phosphate 3-phosphatidyltransferase | CDP-1,2-dianteisoheptadecanoylglycerol (14-methyl-hexadecanoyl, anteiso-C17) + Glycerol 3-phosphate → CMP + proton + Phosphatidylglycerophosphate (14-methyl-hexadecanoyl, anteiso-C17) | cytosol | 2.7.8.5 | HMPREF9995_RS05240 or WP_002468559.1 | -
anteisoheptadecanoyl-Phosphatidylglycerophosphate phosphohydrolase | Water + Phosphatidylglycerophosphate (14-methyl-hexadecanoyl, anteiso-C17) → Phosphatidylglycerol (14-methyl-hexadecanoyl, anteiso-C17) + hydrogenphosphate | cytosol | 3.1.3.27 | - | -
anteisoheptadecanoyl-CDPdiacylglycerol-serine O-phosphatidyltransferase | CDP-1,2-dianteisoheptadecanoylglycerol (14-methyl-hexadecanoyl, anteiso-C17) + L-serine → CMP + proton + Phosphatidylserine (14-methyl-hexadecanoyl, anteiso-C17) | cytosol | 2.7.8.8 | - | -
anteisoheptadecanoyl-phosphatidylserine decarboxylase | proton + Phosphatidylserine (14-methyl-hexadecanoyl, anteiso-C17) → Carbon dioxide + Phosphatidylethanolamine (14-methyl-hexadecanoyl, anteiso-C17) | cytosol | 4.1.1.65 | - | -
anteisoheptadecanoyl-phosphatidic acid phosphatase | Water + 1,2-dianteisoheptadecanoyl-sn-glycerol 3-phosphate (14-methyl-hexadecanoyl, anteiso-C17) → 1,2-Dianteisoheptadecanoyl-sn-glycerol + hydrogenphosphate | cytosol | 3.1.3.4 | - | -
anteisoheptadecanoyl-UDP-glucosyltransferase (monoglucosyl) | 1,2-Dianteisoheptadecanoyl-sn-glycerol + UDPglucose ⇌ proton + Monoglucosyl-1,2 dianteisoheptadecanoylglycerol + UDP | cytosol | - | HMPREF9995_RS01840 | -
anteisoheptadecanoyl-UDP-glucosyltransferase (diglucosyl) | Monoglucosyl-1,2 dianteisoheptadecanoylglycerol + UDPglucose ⇌ Diglucosyl-1,2 dianteisoheptadecanoylglycerol + proton + UDP | cytosol | - | HMPREF9995_RS01840 | -
anteisoheptadecanoyl-Diacylglycerol kinase | 1,2-Dianteisoheptadecanoyl-sn-glycerol + ATP → ADP + proton + 1,2-dianteisoheptadecanoyl-sn-glycerol 3-phosphate (14-methyl-hexadecanoyl, anteiso-C17) | cytosol | 2.7.1.107 | WP_002493565.1 or WP_002473921.1 or HMPREF9995_RS03630 | -
isotetradecanoyl-glycerol-3-phosphate O-acyltransferase | Glycerol 3-phosphate + proton + fa1coa,Iso-C14:0 CoA Isotetradecanoyl-CoA → 1-isotetradecanoyl-sn-glycerol 3-phosphate (12-methyl-tridecanoyl, iso-C14) + Coenzyme A | cytosol | 2.3.1.15 | WP_002493655.1 or (HMPREF9995_RS05505 and HMPREF9995_RS04685) | -
isotetradecanoyl-1-acylglycerol-3-phosphate O-acyltransferase | 1-isotetradecanoyl-sn-glycerol 3-phosphate (12-methyl-tridecanoyl, iso-C14) + fa1coa,Iso-C14:0 CoA Isotetradecanoyl-CoA → Coenzyme A + proton + 1,2-diisotetradecanoyl-sn-glycerol 3-phosphate (12-methyl-tridecanoyl, iso-C14) | cytosol | 2.3.1.51 | EQW00_RS05675 or HMPREF9995_RS07690 | -
isotetradecanoyl-phosphatidate cytidylyltransferase | CTP + proton + 1,2-diisotetradecanoyl-sn-glycerol 3-phosphate (12-methyl-tridecanoyl, iso-C14) → CDP-1,2-diisotetradecanoylglycerol (12-methyl-tridecanoyl, iso-C14) + Diphosphate | cytosol | 2.7.7.41 | EQW00_RS07940 or HMPREF9995_RS05350 | -
isotetradecanoyl-CDPdiacylglycerolsn-glycerol-3-phosphate 3-phosphatidyltransferase | CDP-1,2-diisotetradecanoylglycerol (12-methyl-tridecanoyl, iso-C14) + Glycerol 3-phosphate → CMP + proton + Phosphatidylglycerophosphate (12-methyltridecanoyl, iso-C14) | cytosol | 2.7.8.5 | WP_002468559.1 or HMPREF9995_RS05240 | -
isopentadecanoyl-glycerol-3-phosphate O-acyltransferase | Glycerol 3-phosphate + proton + fa3coa,Iso-C15:0 CoA Isopentadecanoyl-CoA → 1-isopentadecanoyl-sn-glycerol 3-phosphate (13-methyl-tetradecanoyl, iso-C15) + Coenzyme A | cytosol | 2.3.1.15 | WP_002493655.1 or (HMPREF9995_RS05505 and HMPREF9995_RS04685) | -
isopentadecanoyl-1-acylglycerol-3-phosphate O-acyltransferase | 1-isopentadecanoyl-sn-glycerol 3-phosphate (13-methyl-tetradecanoyl, iso-C15) + fa3coa,Iso-C15:0 CoA Isopentadecanoyl-CoA → Coenzyme A + proton + 1,2-diisopentadecanoyl-sn-glycerol 3-phosphate (13-methyl-tetradecanoyl, iso-C15) | cytosol | 2.3.1.51 | EQW00_RS05675 or HMPREF9995_RS07690 | -
isopentadecanoyl-phosphatidate cytidylyltransferase | CTP + proton + 1,2-diisopentadecanoyl-sn-glycerol 3-phosphate (13-methyl-tetradecanoyl, iso-C15) → CDP-1,2-diisopentadecanoylglycerol (13-methyl-tetradecanoyl, iso-C15) + Diphosphate | cytosol | 2.7.7.41 | EQW00_RS07940 or HMPREF9995_RS05350 | -
isopentadecanoyl-CDPdiacylglycerolsn-glycerol-3-phosphate 3-phosphatidyltransferase | CDP-1,2-diisopentadecanoylglycerol (13-methyl-tetradecanoyl, iso-C15) + Glycerol 3-phosphate → CMP + proton + Phosphatidylglycerophosphate (13-methyltetradecanoyl, iso-C15) | cytosol | 2.7.8.5 | WP_002468559.1 or HMPREF9995_RS05240 | -
isohexadecanoyl-glycerol-3-phosphate O-acyltransferase | Glycerol 3-phosphate + proton + fa6coa,Iso-C16:0 CoA Isohexadecanoyl-CoA → 1-isohexadecanoyl-sn-glycerol 3-phosphate (14-methyl-pentadecanoyl, iso-C16) + Coenzyme A | cytosol | 2.3.1.15 | WP_002493655.1 or (HMPREF9995_RS05505 and HMPREF9995_RS04685) | -

Subsystem: Glycerophospholipid metabolism